L_lactis_310 (DriesClose/Validation-PaRMMoSaHN): S-methyl-5-thio-alpha-D-ribose 1-phosphate degradation II
Organism: an organism or community that the file does not name
3 reactions and 4 genes.

1. O-acetyl-L-homoserine:methanethiol 3-amino-3-carboxypropyltransferase (rxn00453_c0), EC 2.5.1.49
   MTTL + O-Acetyl-L-homoserine => H+ + L-Methionine + Acetate  (cytosol)
   Genes: MAHDIM_00730 or MAHDIM_04655

2. O-acetyl-L-homoserine:hydrogen sulfide S-(3-amino-3-carboxypropyl)transferase (rxn00952_c0), EC 2.5.1.49
   O-Acetyl-L-homoserine + H2S => Acetate + Homocysteine  (cytosol)
   Genes: MAHDIM_00730 or MAHDIM_04655

3. O3-acetyl-L-serine:thiosulfate 2-amino-2-carboxyethyltransferase (reducing, L-cysteine-forming) (rxn05733_c0), EC 2.5.1.49
   O-Acetyl-L-serine + H2S2O3 + trdrd => H+ + Acetate + L-Cysteine + Sulfite + trdox  (cytosol)
   Genes: MAHDIM_00730 or MAHDIM_02975 or MAHDIM_04655 or MAHDIM_04660

Genes: MAHDIM_00730, MAHDIM_04655, MAHDIM_02975, MAHDIM_04660